SRR9205657.asm1 (Gibbons-Lab/2021_microbiome_course_data): Alginate biosynthesis
Organism: an organism or community that the file does not name
4 reactions and 2 genes.
The model file names no subsystems; reactions are grouped by the subsystem or pathway that their identifiers have in BiGG, VMH, KEGG or MetaCyc, so a group may be only a fragment of its pathway.

reaction | equation | compartment | EC | gene rule | PMID
GDP mannose 6 dehydrogenase | GDP-D-mannose + H2O + 2 NAD+ -> GDP D mannuronate + 3 H+ + 2 NADH | cytosol | - | k141_62_81 | -
Prealginate biosynthesis from KT2440 | 5 GDP D mannuronate [cytosol] + H2O [cytosol] -> 5 GDP [cytosol] + 5 H+ [periplasm] + Prealginate KT2440 beta 1 4 linked copolymers of beta D mannuronic acid 5 units [periplasm] | several | - | - | -
O Acetylation of Alginate  5 units   acetyl coa dependent | 5 Acetyl-CoA [cytosol] + Prealginate KT2440 beta 1 4 linked copolymers of beta D mannuronic acid 5 units [periplasm] -> Alginate 5 units of D mannuronate completelly acetylated [periplasm] + 5 CoA [cytosol] | several | - | k141_170_15 | -
Alginate secretion  AlgE dependent | Alginate 5 units of D mannuronate completelly acetylated [periplasm] -> Alginate 5 units of D mannuronate completelly acetylated [extracellular space] | several | - | - | -